Reactions with no subsystem in Lactobacillus delbrueckii subsp. bulgaricus (part 1 of 2)
Subsystem of Lactobacillus delbrueckii subsp. bulgaricus CNCM I-1519 (Tjmoutinho/Lactobacillus), a genome-scale metabolic model of Lactobacillus delbrueckii subsp. bulgaricus. It holds 261 reactions and 178 genes.

reaction | equation | compartment | EC | gene rule | PMID
N-Acyl-L-aspartate amidohydrolase | H2O + N-Acyl-L-aspartate <=> L-Aspartate + Carboxylic acid | cytosol | 3.5.1.15 | 1042400_._3_._peg_._330 | -
aminopeptidase | H2O + gly-asp-L <=> Glycine + L-Aspartate | cytosol | 3.4.13.18 | 1042400_._3_._peg_._542 or 1042400_._3_._peg_._302 | -
Gly-Phe aminopeptidase | H2O + Gly-Phe <=> Glycine + L-Phenylalanine | cytosol | 3.4.11.2 | 1042400_._3_._peg_._542 or 1042400_._3_._peg_._302 | -
aminopeptidase | H2O + L-alanylglycine <=> Glycine + L-Alanine | cytosol | 3.4.13.18 | 1042400_._3_._peg_._542 or 1042400_._3_._peg_._302 | -
Gly-Try aminopeptidase | H2O + Gly-Tyr <=> Glycine + L-Tyrosine | cytosol | 3.4.11.2 | 1042400_._3_._peg_._542 or 1042400_._3_._peg_._302 | -
aminopeptidase | H2O + Gly-Gln <=> Glycine + L-Glutamine | cytosol | 3.4.13.18 | 1042400_._3_._peg_._542 or 1042400_._3_._peg_._302 | -
Gly-Cys aminopeptidase | H2O + Gly-Cys <=> Glycine + L-Cysteine | cytosol | 3.4.11.2 | 1042400_._3_._peg_._542 or 1042400_._3_._peg_._302 | -
methionyl aminopeptidase | H2O + gly-glu-L <=> L-Glutamate + Glycine | cytosol | - | 1042400_._3_._peg_._542 or 1042400_._3_._peg_._302 | -
10-Formyltetrahydrofolate:L-glutamate ligase (ADP-forming) | ATP + L-Glutamate + 10-Formyltetrahydrofolate => ADP + Phosphate + H+ + 10-Formyl-THF-L-glutamate | cytosol | 6.3.2.12, 6.3.2.17 | 1042400_._3_._peg_._1072 and 1042400_._3_._peg_._1072 | -
methionyl aminopeptidase | H2O + ala-L-glu-L <=> L-Glutamate + L-Alanine | cytosol | - | 1042400_._3_._peg_._542 or 1042400_._3_._peg_._302 | -
ATP:L-glutamate 1-phosphotransferase | ATP + L-Glutamate + H+ <=> ADP + L-Glutamyl 1-phosphate | cytosol | 2.7.2.13 | 1042400_._3_._peg_._628 | -
GramPositiveBiomass auto biomass | 41.2914 ATP + 0.00793966 NAD + 0.00793966 NADP + 0.00793966 CoA + 0.00793966 FAD + 0.00793966 Pyridoxal phosphate + 0.00793966 S-Adenosyl-L-methionine + 0.261005 L-Glutamate + 0.00793966 Heme + 0.00793966 Mn2+ + 0.409331 Glycine + 0.00793966 Zn2+ + 0.267561 L-Alanine + 0.0424026 GTP + 0.323695 L-Lysine + 0.148326 L-Aspartate + 0.00793966 GSH + 0.00793966 Sulfate + 0.193398 L-Arginine + 0.0261242 CTP + 0.261005 L-Glutamine + 0.216753 L-Serine + 0.00793966 TPP + 0.00793966 Cu2+ + 0.113498 L-Methionine + 0.0282247 UTP + 0.00793966 Ca2+ + 0.0544956 L-Tryptophan + 0.176189 L-Phenylalanine + 41.257 H+ + 0.11104 L-Tyrosine + 0.056954 L-Cysteine + 0.00793966 Tetrahydrofolate + 0.00793966 Cl- + 0.34746 L-Leucine + 0.0134636 dATP + 0.00793966 Putrescine + 0.0819482 L-Histidine + 0.161028 L-Proline + 0.148326 L-Asparagine + 0.00793966 Co2+ + 0.307716 L-Valine + 0.186842 L-Threonine + 0.00793966 Calomide + 0.00793966 10-Formyltetrahydrofolate + 0.00793966 K+ + 0.00793966 Riboflavin + 0.0134098 dGTP + 0.00793966 Mg + 0.00793966 Spermidine + 0.270429 L-Isoleucine + 0.00793966 5-Methyltetrahydrofolate + 0.0134098 dCTP + 0.0134636 TTP + 0.00793966 Siroheme + 0.00180606 Bactoprenyl diphosphate + 0.00793966 Fe2+ + 0.00793966 fe3 + 0.00180606 tcam + 0.00793966 ACP + 0.00793966 2-Demethylmenaquinone 8 + 0.00793966 Menaquinone 8 + 0.00858713 phosphatidylethanolamine dioctadecanoyl + 0.00858713 Phosphatidylglycerol dioctadecanoyl + 0.00793966 Ubiquinone-8 + 0.00180606 Peptidoglycan polymer (n subunits) + 0.00180606 glycerol teichoic acid (n=45), linked, unsubstituted + 0.00180606 glycerol teichoic acid (n=45), linked, D-ala substituted + 0.00180606 glycerol teichoic acid (n=45), linked, glucose substituted + 0.00858713 Diisoheptadecanoylphosphatidylethanolamine + 0.00858713 Dianteisoheptadecanoylphosphatidylethanolamine + 0.00858713 Diisoheptadecanoylphosphatidylglycerol + 0.00858713 Dianteisoheptadecanoylphosphatidylglycerol + 0.00180606 Stearoyllipoteichoic acid (n=24), linked, unsubstituted + 0.00180606 Isoheptadecanoyllipoteichoic acid (n=24), linked, unsubstituted + 0.00180606 Anteisoheptadecanoyllipoteichoic acid (n=24), linked, unsubstituted + 0.00180606 Stearoyllipoteichoic acid (n=24), linked, glucose substituted + 0.00180606 Isoheptadecanoyllipoteichoic acid (n=24), linked, glucose substituted + 0.00180606 Anteisoheptadecanoyllipoteichoic acid (n=24), linked, glucose substituted + 0.00180606 Stearoyllipoteichoic acid (n=24), linked, N-acetyl-D-glucosamine + 0.00180606 Isoheptadecanoyllipoteichoic acid (n=24), linked, N-acetyl-D-glucosamine + 0.00180606 Anteisoheptadecanoyllipoteichoic acid (n=24), linked, N-acetyl-D-glucosamine + 0.00180606 Stearoyllipoteichoic acid (n=24), linked, D-alanine substituted + 0.00180606 Isoheptadecanoyllipoteichoic acid (n=24), linked, D-alanine substituted + 0.00180606 Anteisoheptadecanoyllipoteichoic acid (n=24), linked, D-alanine substituted + 0.00858713 Stearoylcardiolipin (B. subtilis) + 0.00858713 Isoheptadecanoylcardiolipin (B. subtilis) + 0.00858713 Anteisoheptadecanoylcardiolipin (B. subtilis) + Protein biosynthesis + DNA replication + RNA transcription => 45.354 H2O + 41.257 ADP + 41.2491 Phosphate + 0.184893 PPi + 0.00793966 Dimethylbenzimidazole + 0.00793966 Cobinamide + Biomass + 0.00793966 apo-ACP + 0.00722423 Peptidoglycan polymer (n-1 subunits) | cytosol | - | - | -
Peptidoglycan subunit synthesis | Undecaprenyl-diphospho-N-acetylmuramoyl--N-acetylglucosamine-L-ala-D-glu-meso-2-6-diaminopimeloyl-D-ala-D-ala + Peptidoglycan polymer (n-1 subunits) <=> Bactoprenyl diphosphate + Peptidoglycan polymer (n subunits) | cytosol | - | 1042400_._3_._peg_._716 or 1042400_._3_._peg_._861 | -
Teichoic acid (unsubstituted) export | Prenol-45n teichoic acid + Peptidoglycan polymer (n-1 subunits) => H+ + Undecaprenylphosphate + glycerol teichoic acid (n=45), linked, unsubstituted | cytosol | 3.6.3.40 | - | -
Teichoic acid (D-alanine substituted) export | Prenol-45n teichoic acid-alanine substituted + Peptidoglycan polymer (n-1 subunits) => H+ + Undecaprenylphosphate + glycerol teichoic acid (n=45), linked, D-ala substituted | cytosol | 3.6.3.40 | - | -
Teichoic acid (glucose substituted) export | Prenol-45n teichoic acid-glucose substituted + Peptidoglycan polymer (n-1 subunits) => H+ + Undecaprenylphosphate + glycerol teichoic acid (n=45), linked, glucose substituted | cytosol | 3.6.3.40 | - | -
methionyl aminopeptidase | H2O + ala-L-Thr-L <=> L-Alanine + L-Threonine | cytosol | - | 1042400_._3_._peg_._542 or 1042400_._3_._peg_._302 | -
aminopeptidase | H2O + Ala-Gln <=> L-Alanine + L-Glutamine | cytosol | 3.4.13.18 | 1042400_._3_._peg_._542 or 1042400_._3_._peg_._302 | -
aminopeptidase | H2O + ala-L-asp-L <=> L-Alanine + L-Aspartate | cytosol | 3.4.13.18 | 1042400_._3_._peg_._542 or 1042400_._3_._peg_._302 | -
aminopeptidase | H2O + Ala-His <=> L-Alanine + L-Histidine | cytosol | 3.4.13.18 | 1042400_._3_._peg_._542 or 1042400_._3_._peg_._302 | -
methionyl aminopeptidase | H2O + H+ + met-L-ala-L <=> L-Alanine + L-Methionine | cytosol | - | 1042400_._3_._peg_._542 or 1042400_._3_._peg_._302 | -
aminopeptidase | H2O + Gly-Met <=> Glycine + L-Methionine | cytosol | 3.4.13.18 | 1042400_._3_._peg_._542 or 1042400_._3_._peg_._302 | -
Gly-Leu aminopeptidase | H2O + Gly-Leu <=> Glycine + L-Leucine | cytosol | 3.4.11.2 | 1042400_._3_._peg_._542 or 1042400_._3_._peg_._302 | -
Glycodeoxycholate amidohydrolase | H2O + Glycodeoxycholate <=> Glycine + Deoxycholate | cytosol | 3.5.1.24 | 1042400_._3_._peg_._1579 or 1042400_._3_._peg_._456 | -
methionyl aminopeptidase | H2O + gly-asn-L <=> Glycine + L-Asparagine | cytosol | - | 1042400_._3_._peg_._542 or 1042400_._3_._peg_._302 | -
Taurodeoxycholate amidohydrolase | H2O + Taurodeoxycholate <=> Taurine + Deoxycholate | cytosol | 3.5.1.24 | 1042400_._3_._peg_._1579 or 1042400_._3_._peg_._456 | -
thiazole phosphate synthesis | ATP + L-Tyrosine + L-Cysteine + 1-deoxy-D-xylulose5-phosphate => H2O + CO2 + PPi + AMP + L-Alanine + 2 H+ + 4-Methyl-5--2-phosphoethyl-thiazole + 4-Hydroxy-benzylalcohol | cytosol | - | 1042400_._3_._peg_._1098 | -
O-Succinyl-L-homoserine succinate-lyase (adding cysteine) | Succinate + H+ + Cystathionine <=> L-Cysteine + O-Succinyl-L-homoserine | cytosol | 2.5.1.48 | 1042400_._3_._peg_._306 | -
O-Acylcarnitine acylhydrolase | H2O + O-Acylcarnitine <=> Carboxylic acid + H+ + Carnitine | cytosol | 3.1.1.28 | 1042400_._3_._peg_._572 | -
isohexadecanoyl-lipoteichoic acid synthesis (n=24), linked, unsubstituted | 24 CDPglycerol + Diglucosyl-1,2 diisohexadecanoylglycerol <=> 24 CMP + 24 H+ + Isohexadecanoyllipoteichoic acid (n=24), linked, unsubstituted | cytosol | 2.7.8.12 | 1042400_._3_._peg_._444 | -
isohexadecanoyl-lipoteichoic acid synthesis (n=24), unlinked, D-alanine substituted | 24 ATP + 24 D-Alanine + Isohexadecanoyllipoteichoic acid (n=24), linked, unsubstituted => 24 PPi + 24 AMP + 48 H+ + Isohexadecanoyllipoteichoic acid (n=24), linked, D-alanine substituted | cytosol | - | 1042400_._3_._peg_._1807 | -
isohexadecanoyl-lipoteichoic acid synthesis (n=24), linked, glucose substituted | 24 UDP-glucose + Isohexadecanoyllipoteichoic acid (n=24), linked, unsubstituted <=> 24 UDP + Isohexadecanoyllipoteichoic acid (n=24), linked, glucose substituted | cytosol | 2.4.1.52 | 1042400_._3_._peg_._447 | -
[Acyl-carrier-protein] acetyltransferase | CoA + Myristoyl-ACP <=> Myristoyl-CoA + ACP | cytosol | - | 1042400_._3_._peg_._886 | -
stearyl-ACP:[acyl-carrier-protein] transferase | CoA + H+ + Octodecanoyl-ACP <=> strcoa + ACP | cytosol | 2.3.1.3 | 1042400_._3_._peg_._886 | -
13-methyl-tetra-decanoyl-ACP:[acyl-carrier-protein] transferase | CoA + 2 H+ + 13-methyl-tetra-decanoyl-ACP <=> fa3coa + ACP | cytosol | 2.3.1.0 | 1042400_._3_._peg_._886 | -
2-methylbutanoyl-CoA:[acyl-carrier-protein] transferase | 2-Methylbutyryl-CoA + ACP <=> CoA + H+ + 2-methylbutyryl-ACP | cytosol | 2.3.1.0 | 1042400_._3_._peg_._886 | -
4-methyl-3-oxo-hexanoyl-ACP:malonyl-[acyl-carrier-protein] C-acyltransferase (decarboxylating) | Malonyl-acyl-carrierprotein- + 2-methylbutyryl-ACP => CO2 + ACP + 4-methyl-3-oxo-hexanoyl-ACP | cytosol | 2.3.1.0 | 1042400_._3_._peg_._884 and 1042400_._3_._peg_._888 | -
2-methylpropionyl-CoA:[acyl-carrier-protein] transferase | Isobutyryl-CoA + ACP <=> CoA + H+ + isobutyryl-ACP | cytosol | 2.3.1.0 | 1042400_._3_._peg_._886 | -
2-methylpropionyl-ACP:malonyl-[acyl-carrier-protein] C-acyltransferase (decarboxylating) | Malonyl-acyl-carrierprotein- + isobutyryl-ACP => CO2 + ACP + 4-methyl-3-oxo-pentanoyl-ACP | cytosol | 2.3.1.0 | 1042400_._3_._peg_._884 and 1042400_._3_._peg_._888 | -
14-methyl-hexa-decanoyl-ACP:[acyl-carrier-protein] transferase | CoA + 2 H+ + 14-methyl-hexa-decanoyl-ACP <=> fa12coa + ACP | cytosol | 2.3.1.0 | 1042400_._3_._peg_._886 | -
anteisoheptadecanoyl-glycerol-3-phosphate O-acyltransferase | Glycerol-3-phosphate + fa12coa => CoA + 1-anteisoheptadecanoyl-sn-glycerol 3-phosphate | cytosol | 2.3.1.15 | - | -
anteisoheptadecanoyl-1-acylglycerol-3-phosphate O-acyltransferase | fa12coa + 1-anteisoheptadecanoyl-sn-glycerol 3-phosphate => CoA + H+ + 1,2-dianteisoheptadecanoyl-sn-glycerol 3-phosphate | cytosol | 2.3.1.51 | - | -
anteisoheptadecanoyl-phosphatidate cytidylyltransferase | CTP + 1,2-dianteisoheptadecanoyl-sn-glycerol 3-phosphate <=> PPi + H+ + CDP-1,2-dianteisoheptadecanoylglycerol | cytosol | 2.7.7.41 | 1042400_._3_._peg_._227 | -
anteisoheptadecanoyl-CDPdiacylglycerol:sn-glycerol-3-phosphate 3-phosphatidyltransferase | Glycerol-3-phosphate + CDP-1,2-dianteisoheptadecanoylglycerol <=> CMP + Dianteisoheptadecanoylphosphatidylglycerophosphate | cytosol | 2.7.8.5 | 1042400_._3_._peg_._592 | -
anteisoheptadecanoyl-Phosphatidylglycerophosphate phosphohydrolase | H2O + Dianteisoheptadecanoylphosphatidylglycerophosphate => Phosphate + H+ + Dianteisoheptadecanoylphosphatidylglycerol | cytosol | 3.1.3.27 | - | -
anteisoheptadecanoyl-cardiolipin synthase | 2 Dianteisoheptadecanoylphosphatidylglycerol => Glycerol + Anteisoheptadecanoylcardiolipin (B. subtilis) | cytosol | - | - | -
Glycerophosphodiester phosphodiesterase (Glycerophosphoglycerol) | H2O + Glycerophosphoglycerol <=> H+ + Glycerol-3-phosphate + Glycerol | cytosol | 3.1.4.46 | 1042400_._3_._peg_._1222 or 1042400_._3_._peg_._1224 | -
isopentadecanoyl-CDPdiacylglycerol:sn-glycerol-3-phosphate 3-phosphatidyltransferase | Glycerol-3-phosphate + CDP-1,2-diisopentadecanoylglycerol <=> CMP + Diisopentadecanoylphosphatidylglycerophosphate | cytosol | 2.7.8.5 | 1042400_._3_._peg_._592 | -
anteisopentadecanoyl-CDPdiacylglycerol:sn-glycerol-3-phosphate 3-phosphatidyltransferase | Glycerol-3-phosphate + CDP-1,2-dianteisopentadecanoylglycerol <=> CMP + Dianteisopentadecanoylphosphatidylglycerophosphate | cytosol | 2.7.8.5 | 1042400_._3_._peg_._592 | -
Phosphatidylglycerol synthase (n-C16:0) | Glycerol-3-phosphate + CDP-1,2-dihexadecanoylglycerol <=> CMP + Phosphatidylglycerophosphate dihexadecanoyl | cytosol | 2.7.8.5 | 1042400_._3_._peg_._592 | -
Phosphatidylglycerol synthase (n-C18:1) | Glycerol-3-phosphate + CDP-1,2-dioctadec-11-enoylglycerol <=> CMP + Phosphatidylglycerophosphate dioctadec-11-enoyl | cytosol | 2.7.8.5 | 1042400_._3_._peg_._592 | -
isohexadecanoyl-CDPdiacylglycerol:sn-glycerol-3-phosphate 3-phosphatidyltransferase | Glycerol-3-phosphate + CDP-1,2-diisohexadecanoylglycerol <=> CMP + Diisohexadecanoylphosphatidylglycerophosphate | cytosol | 2.7.8.5 | 1042400_._3_._peg_._592 | -
Phosphatidylglycerol synthase (n-C18:0) | Glycerol-3-phosphate + CDP-1,2-dioctadecanoylglycerol <=> CMP + Phosphatidylglycerophosphate dioctadecanoyl | cytosol | 2.7.8.5 | 1042400_._3_._peg_._592 | -
Phosphatidylglycerol synthase (n-C14:1) | Glycerol-3-phosphate + CDP-1,2-ditetradec-7-enoylglycerol <=> CMP + Phosphatidylglycerophosphate ditetradec-7-enoyl | cytosol | 2.7.8.5 | 1042400_._3_._peg_._592 | -
Phosphatidylglycerol synthase (n-C14:0) | Glycerol-3-phosphate + CDP-1,2-ditetradecanoylglycerol <=> CMP + Phosphatidylglycerophosphate ditetradecanoyl | cytosol | 2.7.8.5 | 1042400_._3_._peg_._592 | -
isoheptadecanoyl-CDPdiacylglycerol:sn-glycerol-3-phosphate 3-phosphatidyltransferase | Glycerol-3-phosphate + CDP-1,2-diisoheptadecanoylglycerol <=> CMP + Diisoheptadecanoylphosphatidylglycerophosphate | cytosol | 2.7.8.5 | 1042400_._3_._peg_._592 | -
isoheptadecanoyl-Phosphatidylglycerophosphate phosphohydrolase | H2O + Diisoheptadecanoylphosphatidylglycerophosphate => Phosphate + H+ + Diisoheptadecanoylphosphatidylglycerol | cytosol | 3.1.3.27 | - | -
isoheptadecanoyl-cardiolipin synthase | 2 Diisoheptadecanoylphosphatidylglycerol => Glycerol + Isoheptadecanoylcardiolipin (B. subtilis) | cytosol | - | - | -
isotetradecanoyl-CDPdiacylglycerol:sn-glycerol-3-phosphate 3-phosphatidyltransferase | Glycerol-3-phosphate + CDP-1,2-diisotetradecanoylglycerol <=> CMP + Diisotetradecanoylphosphatidylglycerophosphate | cytosol | 2.7.8.5 | 1042400_._3_._peg_._592 | -
Phosphatidylglycerol synthase (n-C12:0) | Glycerol-3-phosphate + CDP-1,2-didodecanoylglycerol <=> CMP + Phosphatidylglycerophosphate didodecanoyl | cytosol | 2.7.8.5 | 1042400_._3_._peg_._592 | -
Phosphatidylglycerol synthase (n-C16:1) | Glycerol-3-phosphate + CDP-1,2-dihexadec-9-enoylglycerol <=> CMP + Phosphatidylglycerophosphate dihexadec-9-enoyl | cytosol | 2.7.8.5 | 1042400_._3_._peg_._592 | -
isoheptadecanoyl-glycerol-3-phosphate O-acyltransferase | Glycerol-3-phosphate + fa11coa => CoA + 1-isoheptadecanoyl-sn-glycerol 3-phosphate | cytosol | 2.3.1.15 | - | -
isoheptadecanoyl-1-acylglycerol-3-phosphate O-acyltransferase | fa11coa + 1-isoheptadecanoyl-sn-glycerol 3-phosphate => CoA + H+ + 1,2-diisoheptadecanoyl-sn-glycerol 3-phosphate | cytosol | 2.3.1.51 | - | -
isoheptadecanoyl-phosphatidate cytidylyltransferase | CTP + 1,2-diisoheptadecanoyl-sn-glycerol 3-phosphate <=> PPi + H+ + CDP-1,2-diisoheptadecanoylglycerol | cytosol | 2.7.7.41 | 1042400_._3_._peg_._227 | -
isoheptadecanoyl-CDPdiacylglycerol-serine O-phosphatidyltransferase | L-Serine + CDP-1,2-diisoheptadecanoylglycerol => CMP + 2 H+ + Diisoheptadecanoylphosphatidylserine | cytosol | 2.7.8.8 | - | -
isoheptadecanoyl-phosphatidylserine decarboxylase | 2 H+ + Diisoheptadecanoylphosphatidylserine => CO2 + Diisoheptadecanoylphosphatidylethanolamine | cytosol | 4.1.1.65 | - | -
isoheptadecanoyl-Diacylglycerol kinase | ADP + 1,2-diisoheptadecanoyl-sn-glycerol 3-phosphate => ATP + 1,2-Diisoheptadecanoyl-sn-glycerol | cytosol | 2.7.1.107 | - | -
isoheptadecanoyl-UDP-glucosyltransferase (monoglucosyl) | UDP-glucose + 1,2-Diisoheptadecanoyl-sn-glycerol => UDP + Monoglucosyl-1,2 diisoheptadecanoylglycerol | cytosol | - | - | -
isoheptadecanoyl-UDP-glucosyltransferase (diglucosyl) | UDP-glucose + Monoglucosyl-1,2 diisoheptadecanoylglycerol => UDP + Diglucosyl-1,2 diisoheptadecanoylglycerol | cytosol | - | - | -
isoheptadecanoyl-lipoteichoic acid synthesis (n=24), linked, unsubstituted | 24 CDPglycerol + Diglucosyl-1,2 diisoheptadecanoylglycerol <=> 24 CMP + 24 H+ + Isoheptadecanoyllipoteichoic acid (n=24), linked, unsubstituted | cytosol | 2.7.8.12 | 1042400_._3_._peg_._444 | -
isoheptadecanoyl-lipoteichoic acid synthesis (n=24), linked, glucose substituted | 24 UDP-glucose + Isoheptadecanoyllipoteichoic acid (n=24), linked, unsubstituted <=> 24 UDP + Isoheptadecanoyllipoteichoic acid (n=24), linked, glucose substituted | cytosol | 2.4.1.52 | 1042400_._3_._peg_._447 | -
isoheptadecanoyl-lipoteichoic acid synthesis (n=24), unlinked, D-alanine substituted | 24 ATP + 24 D-Alanine + Isoheptadecanoyllipoteichoic acid (n=24), linked, unsubstituted => 24 PPi + 24 AMP + 48 H+ + Isoheptadecanoyllipoteichoic acid (n=24), linked, D-alanine substituted | cytosol | - | 1042400_._3_._peg_._1807 | -
isoheptadecanoyl-lipoteichoic acid synthesis (n=24), linked, N-acetylglucosamine substituted | 24 UDP-N-acetylglucosamine + Isoheptadecanoyllipoteichoic acid (n=24), linked, unsubstituted => 24 UDP + Isoheptadecanoyllipoteichoic acid (n=24), linked, N-acetyl-D-glucosamine | cytosol | 2.7.8.- | - | -
Lysophospholipase L1 (2-acylglycerophosphotidate, n-C18:0) (periplasm) | H+ + Glycerol-3-phosphate + ocdca => H2O + 1-octadecanoyl-sn-glycerol 3-phosphate | cytosol | 3.1.1.5 | - | -
Phospholipase A2 (phosphatidate, n-C18:0) (periplasm) | 2 H+ + ocdca + 1-octadecanoyl-sn-glycerol 3-phosphate => H2O + 1,2-dioctadecanoyl-sn-glycerol 3-phosphate | cytosol | 3.1.1.4 | - | -
CDP-diacylglycerol synthetase (n-C18:0) | CTP + 1,2-dioctadecanoyl-sn-glycerol 3-phosphate <=> PPi + H+ + CDP-1,2-dioctadecanoylglycerol | cytosol | 2.7.7.41 | 1042400_._3_._peg_._227 | -
diacylglycerol kinase (n-C18:0) | ADP + 1,2-dioctadecanoyl-sn-glycerol 3-phosphate => ATP + 1,2-Diacyl-sn-glycerol dioctadecanoyl | cytosol | 2.7.1.107 | - | -
stearoyl-UDP-glucosyltransferase (monoglucosyl) | UDP-glucose + 1,2-Diacyl-sn-glycerol dioctadecanoyl => UDP + Monoglucosyl-1,2 distearoylglycerol | cytosol | - | - | -
stearoyl-UDP-glucosyltransferase (diglucosyl) | UDP-glucose + Monoglucosyl-1,2 distearoylglycerol => UDP + Diglucosyl-1,2 distearoylglycerol | cytosol | - | - | -
stearoyl-lipoteichoic acid synthesis (n=24), linked, unsubstituted | 24 CDPglycerol + Diglucosyl-1,2 distearoylglycerol <=> 24 CMP + 24 H+ + Stearoyllipoteichoic acid (n=24), linked, unsubstituted | cytosol | 2.7.8.12 | 1042400_._3_._peg_._444 | -
stearoyl-lipoteichoic acid synthesis (n=24), linked, glucose substituted | 24 UDP-glucose + Stearoyllipoteichoic acid (n=24), linked, unsubstituted <=> 24 UDP + Stearoyllipoteichoic acid (n=24), linked, glucose substituted | cytosol | 2.4.1.52 | 1042400_._3_._peg_._447 | -
stearoyl-lipoteichoic acid synthesis (n=24), unlinked, D-alanine substituted | 24 ATP + 24 D-Alanine + Stearoyllipoteichoic acid (n=24), linked, unsubstituted => 24 PPi + 24 AMP + 48 H+ + Stearoyllipoteichoic acid (n=24), linked, D-alanine substituted | cytosol | - | 1042400_._3_._peg_._1807 | -
stearoyl-lipoteichoic acid synthesis (n=24), linked, N-acetylglucosamine substituted | 24 UDP-N-acetylglucosamine + Stearoyllipoteichoic acid (n=24), linked, unsubstituted => 24 UDP + Stearoyllipoteichoic acid (n=24), linked, N-acetyl-D-glucosamine | cytosol | 2.7.8.- | - | -
anteisoheptadecanoyl-CDPdiacylglycerol-serine O-phosphatidyltransferase | L-Serine + CDP-1,2-dianteisoheptadecanoylglycerol => CMP + 2 H+ + Dianteisoheptadecanoylphosphatidylserine | cytosol | 2.7.8.8 | - | -
anteisoheptadecanoyl-phosphatidylserine decarboxylase | 2 H+ + Dianteisoheptadecanoylphosphatidylserine => CO2 + Dianteisoheptadecanoylphosphatidylethanolamine | cytosol | 4.1.1.65 | - | -
anteisoheptadecanoyl-Diacylglycerol kinase | ADP + 1,2-dianteisoheptadecanoyl-sn-glycerol 3-phosphate => ATP + 1,2-Dianteisoheptadecanoyl-sn-glycerol | cytosol | 2.7.1.107 | - | -
anteisoheptadecanoyl-UDP-glucosyltransferase (monoglucosyl) | UDP-glucose + 1,2-Dianteisoheptadecanoyl-sn-glycerol => UDP + Monoglucosyl-1,2 dianteisoheptadecanoylglycerol | cytosol | - | - | -
anteisoheptadecanoyl-UDP-glucosyltransferase (diglucosyl) | UDP-glucose + Monoglucosyl-1,2 dianteisoheptadecanoylglycerol => UDP + Diglucosyl-1,2 dianteisoheptadecanoylglycerol | cytosol | - | - | -
anteisoheptadecanoyl-lipoteichoic acid synthesis (n=24), linked, unsubstituted | 24 CDPglycerol + Diglucosyl-1,2 dianteisoheptadecanoylglycerol <=> 24 CMP + 24 H+ + Anteisoheptadecanoyllipoteichoic acid (n=24), linked, unsubstituted | cytosol | 2.7.8.12 | 1042400_._3_._peg_._444 | -
anteisoheptadecanoyl-lipoteichoic acid synthesis (n=24), linked, glucose substituted | 24 UDP-glucose + Anteisoheptadecanoyllipoteichoic acid (n=24), linked, unsubstituted <=> 24 UDP + Anteisoheptadecanoyllipoteichoic acid (n=24), linked, glucose substituted | cytosol | 2.4.1.52 | 1042400_._3_._peg_._447 | -
anteisoheptadecanoyl-lipoteichoic acid synthesis (n=24), unlinked, D-alanine substituted | 24 ATP + 24 D-Alanine + Anteisoheptadecanoyllipoteichoic acid (n=24), linked, unsubstituted => 24 PPi + 24 AMP + 48 H+ + Anteisoheptadecanoyllipoteichoic acid (n=24), linked, D-alanine substituted | cytosol | - | 1042400_._3_._peg_._1807 | -
anteisoheptadecanoyl-lipoteichoic acid synthesis (n=24), linked, N-acetylglucosamine substituted | 24 UDP-N-acetylglucosamine + Anteisoheptadecanoyllipoteichoic acid (n=24), linked, unsubstituted => 24 UDP + Anteisoheptadecanoyllipoteichoic acid (n=24), linked, N-acetyl-D-glucosamine | cytosol | 2.7.8.- | - | -
12-methyl-tetra-decanoyl-ACP:[acyl-carrier-protein] transferase | CoA + 2 H+ + 12-methyl-tetra-decanoyl-ACP <=> fa4coa + ACP | cytosol | 2.3.1.0 | 1042400_._3_._peg_._886 | -
12-methyl-tridecanoyl-ACP:[acyl-carrier-protein] transferase | CoA + 2 H+ + 12-methyl-tridecanoyl-ACP <=> fa1coa + ACP | cytosol | 2.3.1.0 | 1042400_._3_._peg_._886 | -
15-methyl-hexa-decanoyl-ACP:[acyl-carrier-protein] transferase | CoA + 2 H+ + 15-methyl-hexa-decanoyl-ACP <=> fa11coa + ACP | cytosol | 2.3.1.0 | 1042400_._3_._peg_._886 | -
14-methyl-pentadecanoyl-ACP:[acyl-carrier-protein] transferase | CoA + 2 H+ + 14-methyl-pentadecanoyl-ACP <=> fa6coa + ACP | cytosol | 2.3.1.0 | 1042400_._3_._peg_._886 | -
3-methylbutanoyl-CoA:[acyl-carrier-protein] transferase | Isovaleryl-CoA + ACP <=> CoA + H+ + isovaleryl-ACP | cytosol | 2.3.1.0 | 1042400_._3_._peg_._886 | -
3-methylbutanoyl-ACP:malonyl-[acyl-carrier-protein] C-acyltransferase (decarboxylating) | Malonyl-acyl-carrierprotein- + isovaleryl-ACP => CO2 + ACP + 5-methyl-3-oxo-hexanoyl-ACP | cytosol | 2.3.1.0 | 1042400_._3_._peg_._884 and 1042400_._3_._peg_._888 | -
5-methyl-3-oxo-hexanoyl-ACP:NADP+ oxidoreductase | NADPH + H+ + 5-methyl-3-oxo-hexanoyl-ACP => NADP + 5-methyl-3-hydroxy-hexanoyl-ACP | cytosol | 1.1.1.0 | - | -
5-methyl-3-hydroxy-hexanoyl-ACP hydro-lyase | 5-methyl-3-hydroxy-hexanoyl-ACP => H2O + 5-methyl-trans-hex-2-enoyl-ACP | cytosol | 4.2.1.0 | - | -
5-methyl-trans-hex-2-enoyl-ACP:NAD+ oxidoreductase (A-specific) | NADH + H+ + 5-methyl-trans-hex-2-enoyl-ACP => NAD + 5-methyl-hexanoyl-ACP | cytosol | 1.3.1.0 | 1042400_._3_._peg_._894 | -
5-methyl-hexanoyl-ACP:malonyl-[acyl-carrier-protein] C-acyltransferase (decarboxylating) | Malonyl-acyl-carrierprotein- + 5-methyl-hexanoyl-ACP => CO2 + ACP + 7-methyl-3-oxo-octanoyl-ACP | cytosol | 2.3.1.0 | 1042400_._3_._peg_._884 and 1042400_._3_._peg_._888 | -
7-methyl-3-oxo-octanoyl-ACP:NADP+ oxidoreductase | NADPH + H+ + 7-methyl-3-oxo-octanoyl-ACP => NADP + 7-methyl-3-hydroxy-octanoyl-ACP | cytosol | 1.1.1.0 | - | -
7-methyl-3-hydroxy-octanoyl-ACP hydro-lyase | 7-methyl-3-hydroxy-octanoyl-ACP => H2O + 7-methyl-trans-oct-2-enoyl-ACP | cytosol | 4.2.1.0 | - | -
7-methyl-trans-oct-2-enoyl-ACP:NAD+ oxidoreductase (A-specific) | NADH + H+ + 7-methyl-trans-oct-2-enoyl-ACP => NAD + 7-methyl-octanoyl-ACP | cytosol | 1.3.1.0 | 1042400_._3_._peg_._894 | -
7-methyl-octanoyl-ACP:malonyl-[acyl-carrier-protein] C-acyltransferase (decarboxylating) | Malonyl-acyl-carrierprotein- + 7-methyl-octanoyl-ACP => CO2 + ACP + 9-methyl-3-oxo-decanoyl-ACP | cytosol | 2.3.1.0 | 1042400_._3_._peg_._884 and 1042400_._3_._peg_._888 | -
9-methyl-3-oxo-decanoyl-ACP:NADP+ oxidoreductase | NADPH + H+ + 9-methyl-3-oxo-decanoyl-ACP => NADP + 9-methyl-3-hydroxy-decanoyl-ACP | cytosol | 1.1.1.0 | - | -
9-methyl-3-hydroxy-decanoyl-ACP hydro-lyase | 9-methyl-3-hydroxy-decanoyl-ACP => H2O + 9-methyl-trans-dec-2-enoyl-ACP | cytosol | 4.2.1.0 | - | -
9-methyl-trans-dec-2-enoyl-ACP:NAD+ oxidoreductase (A-specific) | NADH + H+ + 9-methyl-trans-dec-2-enoyl-ACP => NAD + 9-methyl-decanoyl-ACP | cytosol | 1.3.1.0 | 1042400_._3_._peg_._894 | -
9-methyl-decanoyl-ACP:malonyl-[acyl-carrier-protein] C-acyltransferase (decarboxylating) | Malonyl-acyl-carrierprotein- + 9-methyl-decanoyl-ACP => CO2 + ACP + 11-methyl-3-oxo-dodecanoyl-ACP | cytosol | 2.3.1.0 | 1042400_._3_._peg_._884 and 1042400_._3_._peg_._888 | -
11-methyl-3-oxo-dodecanoyl-ACP:NADP+ oxidoreductase | NADPH + H+ + 11-methyl-3-oxo-dodecanoyl-ACP => NADP + 11-methyl-3-hydroxy-dodecanoyl-ACP | cytosol | 1.1.1.0 | - | -
11-methyl-3-hydroxy-dodecanoyl-ACP hydro-lyase | 11-methyl-3-hydroxy-dodecanoyl-ACP => H2O + 11-methyl-trans-dodec-2-enoyl-ACP | cytosol | 4.2.1.0 | - | -
11-methyl-trans-dodec-2-enoyl-ACP:NAD+ oxidoreductase (A-specific) | NADH + H+ + 11-methyl-trans-dodec-2-enoyl-ACP => NAD + 11-methyl-dodecanoyl-ACP | cytosol | 1.3.1.0 | 1042400_._3_._peg_._894 | -
11-methyl-dodecanoyl-ACP:malonyl-[acyl-carrier-protein] C-acyltransferase (decarboxylating) | Malonyl-acyl-carrierprotein- + 11-methyl-dodecanoyl-ACP => CO2 + ACP + 13-methyl-3-oxo-tetra-decanoyl-ACP | cytosol | 2.3.1.0 | 1042400_._3_._peg_._884 and 1042400_._3_._peg_._888 | -
13-methyl-3-oxo-tetra-decanoyl-ACP:NADP+ oxidoreductase | NADPH + H+ + 13-methyl-3-oxo-tetra-decanoyl-ACP => NADP + 13-methyl-3-hydroxy-tetra-decanoyl-ACP | cytosol | 1.1.1.0 | - | -
13-methyl-3-hydroxy-tetra-decanoyl-ACP hydro-lyase | 13-methyl-3-hydroxy-tetra-decanoyl-ACP => H2O + 13-methyl-trans-tetra-dec-2-enoyl-ACP | cytosol | 4.2.1.0 | - | -
13-methyl-trans-tetra-dec-2-enoyl-ACP:NAD+ oxidoreductase (A-specific) | NADH + H+ + 13-methyl-trans-tetra-dec-2-enoyl-ACP => NAD + 13-methyl-tetra-decanoyl-ACP | cytosol | 1.3.1.0 | 1042400_._3_._peg_._894 | -
13-methyl-tetra-decanoyl-ACP:malonyl-[acyl-carrier-protein] C-acyltransferase (decarboxylating) | Malonyl-acyl-carrierprotein- + 13-methyl-tetra-decanoyl-ACP => CO2 + ACP + 15-methyl-3-oxo-hexa-decanoyl-ACP | cytosol | 2.3.1.0 | 1042400_._3_._peg_._884 and 1042400_._3_._peg_._888 | -
15-methyl-3-oxo-hexa-decanoyl-ACP:NADP+ oxidoreductase | NADPH + H+ + 15-methyl-3-oxo-hexa-decanoyl-ACP => NADP + 15-methyl-3-hydroxy-hexa-decanoyl-ACP | cytosol | 1.1.1.0 | - | -
15-methyl-3-hydroxy-hexa-decanoyl-ACP hydro-lyase | 15-methyl-3-hydroxy-hexa-decanoyl-ACP => H2O + 15-methyl-trans-hexa-dec-2-enoyl-ACP | cytosol | 4.2.1.0 | - | -
15-methyl-trans-hexa-dec-2-enoyl-ACP:NAD+ oxidoreductase (A-specific) | NADH + H+ + 15-methyl-trans-hexa-dec-2-enoyl-ACP => NAD + 15-methyl-hexa-decanoyl-ACP | cytosol | 1.3.1.0 | 1042400_._3_._peg_._894 | -
4-methyl-3-oxo-hexanoyl-ACP:NADP+ oxidoreductase | NADPH + H+ + 4-methyl-3-oxo-hexanoyl-ACP => NADP + 4-methyl-3-hydroxy-hexanoyl-ACP | cytosol | 1.1.1.0 | - | -
4-methyl-3-hydroxy-hexanoyl-ACP hydro-lyase | 4-methyl-3-hydroxy-hexanoyl-ACP => H2O + 4-methyl-trans-hex-2-enoyl-ACP | cytosol | 4.2.1.0 | - | -
4-methyl-trans-hex-2-enoyl-ACP:NAD+ oxidoreductase (A-specific) | NADH + H+ + 4-methyl-trans-hex-2-enoyl-ACP => NAD + 4-methyl-hexanoyl-ACP | cytosol | 1.3.1.0 | 1042400_._3_._peg_._894 | -
4-methyl-hexanoyl-ACP:malonyl-[acyl-carrier-protein] C-acyltransferase (decarboxylating) | Malonyl-acyl-carrierprotein- + 4-methyl-hexanoyl-ACP => CO2 + ACP + 6-methyl-3-oxo-octanoyl-ACP | cytosol | 2.3.1.0 | 1042400_._3_._peg_._884 and 1042400_._3_._peg_._888 | -
6-methyl-3-oxo-octanoyl-ACP:NADP+ oxidoreductase | NADPH + H+ + 6-methyl-3-oxo-octanoyl-ACP => NADP + 6-methyl-3-hydroxy-octanoyl-ACP | cytosol | 1.1.1.0 | - | -
6-methyl-3-hydroxy-octanoyl-ACP hydro-lyase | 6-methyl-3-hydroxy-octanoyl-ACP => H2O + 6-methyl-trans-oct-2-enoyl-ACP | cytosol | 4.2.1.0 | - | -
6-methyl-trans-oct-2-enoyl-ACP:NAD+ oxidoreductase (A-specific) | NADH + H+ + 6-methyl-trans-oct-2-enoyl-ACP => NAD + 6-methyl-octanoyl-ACP | cytosol | 1.3.1.0 | 1042400_._3_._peg_._894 | -